A KEGG organism pathway
Organism: Yersinia hibernica LC20 (Prokaryotes > Bacteria > Enterobacteria > Yersinia)
Genes are placed on KEGG's reference pathway by orthology. The organism may not use every step.
Only part of this genome's gene assignments is listed here.

Reactions:
- sn-Glycerol 3-phosphate => 1-Acyl-sn-glycerol 3-phosphate. sn-Glycerol 3-phosphate + Acyl-CoA <=> 1-Acyl-sn-glycerol 3-phosphate + CoA (R00851, EC 2.3.1.15). Catalysed by glycerol-3-phosphate O-acyltransferase: LC20_00448.
- 1-Acyl-sn-glycerol 3-phosphate => Phosphatidate. Phosphatidate + CoA <=> 1-Acyl-sn-glycerol 3-phosphate + Acyl-CoA (R02241, EC 2.3.1.51). Catalysed by 1-acyl-sn-glycerol-3-phosphate acyltransferase: LC20_00789.
- Glycerol => sn-Glycerol 3-phosphate. ATP + Glycerol <=> ADP + sn-Glycerol 3-phosphate (R00847, EC 2.7.1.30). Catalysed by glycerol kinase: LC20_04290, glpK (LC20_05156).
- Acyl phosphate + sn-Glycerol 3-phosphate => 1-Acyl-sn-glycerol 3-phosphate. Acyl phosphate + sn-Glycerol 3-phosphate <=> 1-Acyl-sn-glycerol 3-phosphate + Orthophosphate (R12241, EC 2.3.1.275). Catalysed by acyl phosphate:glycerol-3-phosphate acyltransferase: LC20_00814.
- 1,2-Diacyl-sn-glycerol => Phosphatidate. ATP + 1,2-Diacyl-sn-glycerol <=> ADP + Phosphatidate (R02240, EC 2.7.1.107). Catalysed by diacylglycerol kinase (ATP): LC20_00449.
- Glycerol <=> Glycerone. Glycerol + NAD+ <=> Glycerone + NADH + H+ (R01034, EC 1.1.1.6). Catalysed by glycerol dehydrogenase: gldA (LC20_04647).
- Glycerone => Glycerone phosphate. Phosphoenolpyruvate + Glycerone <=> Pyruvate + Glycerone phosphate (R01012, EC 2.7.1.121). Catalysed by phosphoenolpyruvate---glycerone phosphotransferase subunit DhaK: LC20_04645; phosphoenolpyruvate---glycerone phosphotransferase subunit DhaL: dhaL (LC20_04643); phosphoenolpyruvate---glycerone phosphotransferase subunit DhaM: LC20_04642.
- Acyl-[acyl-carrier protein] => Acyl phosphate. Acyl-[acyl-carrier protein] + Orthophosphate <=> Acyl phosphate + Acyl-carrier protein (R12240, EC 2.3.1.274). Catalysed by phosphate acyltransferase: LC20_03349.

Name of this pathway: Glycerolipid metabolism - Yersinia hibernica LC20
KEGG pathway yel00561
Class: Metabolism > Lipid metabolism
